A KEGG organism pathway
Organism: Amedibacterium intestinale 9CBEGH2 (Prokaryotes > Bacteria > other Bacillota > Amedibacterium)
Projected from a reference pathway through KEGG orthologs, so not all of it need apply to this organism.

[Reaction sequence 1]
(1) beta-D-Glucose 6-phosphate => D-Glucono-1,5-lactone 6-phosphate. beta-D-Glucose 6-phosphate + NADP+ <=> D-Glucono-1,5-lactone 6-phosphate + NADPH + H+ (R02736, EC 1.1.1.363, 1.1.1.49). Catalysed by glucose-6-phosphate 1-dehydrogenase: zwf (A9CBEGH2_14990). Alternatively: beta-D-Glucose 6-phosphate + NAD+ <=> D-Glucono-1,5-lactone 6-phosphate + NADH + H+ (R10907, EC 1.1.1.363). Catalysed by glucose-6-phosphate 1-dehydrogenase: zwf.
(2) D-Glucono-1,5-lactone 6-phosphate => 6-Phospho-D-gluconate. D-Glucono-1,5-lactone 6-phosphate + H2O <=> 6-Phospho-D-gluconate (R02035, EC 3.1.1.31). Catalysed by 6-phosphogluconolactonase: A9CBEGH2_15010.
(3) 6-Phospho-D-gluconate => D-Ribulose 5-phosphate. 6-Phospho-D-gluconate + NADP+ <=> D-Ribulose 5-phosphate + CO2 + NADPH + H+ (R01528, EC 1.1.1.44). Catalysed by 6-phosphogluconate dehydrogenase: gnd (A9CBEGH2_15000). Alternatively: 6-Phospho-D-gluconate + NAD+ <=> D-Ribulose 5-phosphate + CO2 + NADH + H+ (R10221, EC 1.1.1.343). Catalysed by 6-phosphogluconate dehydrogenase: gnd.

[Reaction sequence 2]
(1) D-Ribulose 5-phosphate + Formaldehyde <=> D-arabino-Hex-3-ulose 6-phosphate (R05338, EC 4.1.2.43). Catalysed by 3-hexulose-6-phosphate synthase: hxlA (A9CBEGH2_06030).
(2) D-arabino-Hex-3-ulose 6-phosphate <=> D-Fructose 6-phosphate (R05339, EC 5.3.1.27). Catalysed by 6-phospho-3-hexuloisomerase: hxlB (A9CBEGH2_06040).
(3) D-Fructose 6-phosphate => D-Fructose 1,6-bisphosphate. ATP + D-Fructose 6-phosphate <=> ADP + D-Fructose 1,6-bisphosphate (R00756, EC 2.7.1.11). Catalysed by 6-phosphofructokinase 1: pfkA (A9CBEGH2_04060).
(4) D-Fructose 1,6-bisphosphate <=> D-Glyceraldehyde 3-phosphate. D-Fructose 1,6-bisphosphate <=> Glycerone phosphate + D-Glyceraldehyde 3-phosphate (R01068, EC 4.1.2.13). Catalysed by fructose-bisphosphate aldolase, class II: A9CBEGH2_20560, A9CBEGH2_20570, A9CBEGH2_21300.

[Reaction sequence 3 (genes listed for only part of it)]
(1) beta-D-Glucose 6-phosphate => D-Glucono-1,5-lactone 6-phosphate. Reaction R02736 (zwf), as in step 1 of reaction sequence 1. Alternatively: Reaction R10907 (zwf), as in step 1 of reaction sequence 1.
(2) D-Glucono-1,5-lactone 6-phosphate => 6-Phospho-D-gluconate. Reaction R02035 (A9CBEGH2_15010), as in step 2 of reaction sequence 1.
(3) 6-Phospho-D-gluconate => D-Ribulose 5-phosphate. Reaction R01528 (gnd), as in step 3 of reaction sequence 1. Alternatively: Reaction R10221 (gnd), as in step 3 of reaction sequence 1.
(4) D-Ribulose 5-phosphate <=> D-Xylulose 5-phosphate (R01529, EC 5.1.3.1). Catalysed by ribulose-phosphate 3-epimerase: A9CBEGH2_11430.
(5) From the product of step 3: D-Ribulose 5-phosphate <=> D-Ribose 5-phosphate. D-Ribose 5-phosphate <=> D-Ribulose 5-phosphate (R01056, EC 5.3.1.6). Catalysed by ribose 5-phosphate isomerase B: ywlF (A9CBEGH2_16850).
(6) D-Ribose 5-phosphate + D-Xylulose 5-phosphate <=> Sedoheptulose 7-phosphate + D-Glyceraldehyde 3-phosphate. Sedoheptulose 7-phosphate + D-Glyceraldehyde 3-phosphate <=> D-Ribose 5-phosphate + D-Xylulose 5-phosphate (R01641, EC 2.2.1.1). Catalysed by transketolase: A9CBEGH2_12440, tkt (A9CBEGH2_12450).
(7) Sedoheptulose 7-phosphate + D-Glyceraldehyde 3-phosphate <=> D-Erythrose 4-phosphate + D-Fructose 6-phosphate. Reaction R08575. No gene is listed for this step.
(8) D-Erythrose 4-phosphate + D-Xylulose 5-phosphate <=> D-Fructose 6-phosphate + D-Glyceraldehyde 3-phosphate. D-Fructose 6-phosphate + D-Glyceraldehyde 3-phosphate <=> D-Erythrose 4-phosphate + D-Xylulose 5-phosphate (R01067, EC 2.2.1.1). Catalysed by transketolase: A9CBEGH2_12440, tkt.
(9) D-Fructose 6-phosphate <=> alpha-D-Glucose 6-phosphate. alpha-D-Glucose 6-phosphate <=> D-Fructose 6-phosphate (R13199, EC 5.3.1.9). Catalysed by glucose-6-phosphate isomerase: pgi (A9CBEGH2_02380); glucose-6-phosphate isomerase, archaeal: A9CBEGH2_12700.
(10) alpha-D-Glucose 6-phosphate <=> beta-D-Glucose 6-phosphate (R02739, EC 5.3.1.9). Catalysed by glucose-6-phosphate isomerase: pgi; glucose-6-phosphate isomerase, archaeal: A9CBEGH2_12700.

[Further reactions]
D-Ribose 5-phosphate <=> 5-Phospho-alpha-D-ribose 1-diphosphate. ATP + D-Ribose 5-phosphate <=> AMP + 5-Phospho-alpha-D-ribose 1-diphosphate (R01049, EC 2.7.6.1). Catalysed by ribose-phosphate pyrophosphokinase: prs (A9CBEGH2_20130).
D-Fructose 6-phosphate <=> D-Fructose 1,6-bisphosphate. Diphosphate + D-Fructose 6-phosphate <=> Orthophosphate + D-Fructose 1,6-bisphosphate (R00764, EC 2.7.1.90). Catalysed by diphosphate-dependent phosphofructokinase: pfp (A9CBEGH2_14290).
alpha-D-Glucose 6-phosphate <=> beta-D-Fructose 6-phosphate (R02740, EC 5.3.1.9). Catalysed by glucose-6-phosphate isomerase: pgi; glucose-6-phosphate isomerase, archaeal: A9CBEGH2_12700.
alpha-D-Ribose 1-phosphate <=> D-Ribose 5-phosphate (R01057, EC 5.4.2.2, 5.4.2.7). Catalysed by phosphoglucomutase: pgcA (A9CBEGH2_24130); phosphopentomutase: deoB (A9CBEGH2_06570).
2-Deoxy-D-ribose 1-phosphate <=> 2-Deoxy-D-ribose 5-phosphate (R02749, EC 5.4.2.7). Catalysed by phosphopentomutase: deoB.
2-Deoxy-D-ribose 5-phosphate <=> D-Glyceraldehyde 3-phosphate. 2-Deoxy-D-ribose 5-phosphate <=> D-Glyceraldehyde 3-phosphate + Acetaldehyde (R01066, EC 4.1.2.4). Catalysed by deoxyribose-phosphate aldolase: deoC (A9CBEGH2_12750), deoC1 (A9CBEGH2_14460), A9CBEGH2_20440.

This pathway is Pentose phosphate pathway - Amedibacterium intestinale 9CBEGH2.
KEGG pathway absi00030
Class: Metabolism > Carbohydrate metabolism

[Modules complete in this genome]
Formaldehyde assimilation, ribulose monophosphate pathway (M00345)
PRPP biosynthesis, ribose-5P => PRPP (M00005)
Pentose phosphate pathway, oxidative phase, glucose-6P => ribulose-5P (M00006)
